A KEGG organism pathway
Organism: Geobacillus thermocatenulatus (Prokaryotes > Bacteria > Bacilli > Geobacillus)
Projected from a reference pathway through KEGG orthologs, so not all of it need apply to this organism.

## Reaction sequence 1
Step 1: Pyruvate => (S)-2-Acetolactate. (S)-2-Acetolactate + CO2 <=> 2 Pyruvate (R00226, EC 2.2.1.6). Catalysed by acetolactate synthase I/II/III large subunit: GT3921_06140, GT3921_09255, GT3921_17340; acetolactate synthase I/III small subunit: GT3921_06145.
Step 2: (S)-2-Acetolactate <=> 3-Hydroxy-3-methyl-2-oxobutanoic acid (R05071, EC 1.1.1.86). Catalysed by ketol-acid reductoisomerase: GT3921_06150.
Step 3: 3-Hydroxy-3-methyl-2-oxobutanoic acid => (R)-2,3-Dihydroxy-3-methylbutanoate. (R)-2,3-Dihydroxy-3-methylbutanoate + NADP+ <=> 3-Hydroxy-3-methyl-2-oxobutanoic acid + NADPH + H+ (R04440, EC 1.1.1.86). Catalysed by ketol-acid reductoisomerase: GT3921_06150.
- Alternative to steps 2-3: (S)-2-Acetolactate => (R)-2,3-Dihydroxy-3-methylbutanoate. (R)-2,3-Dihydroxy-3-methylbutanoate + NADP+ <=> (S)-2-Acetolactate + NADPH + H+ (R04439, EC 1.1.1.86). Catalysed by ketol-acid reductoisomerase: GT3921_06150.
Step 4: (R)-2,3-Dihydroxy-3-methylbutanoate => 3-Methyl-2-oxobutanoic acid. (R)-2,3-Dihydroxy-3-methylbutanoate <=> 3-Methyl-2-oxobutanoic acid + H2O (R04441, EC 4.2.1.9). Catalysed by dihydroxy-acid dehydratase: GT3921_09345, GT3921_09705.
Step 5: 3-Methyl-2-oxobutanoic acid <=> L-Valine. L-Valine + 2-Oxoglutarate <=> 3-Methyl-2-oxobutanoic acid + L-Glutamate (R01214, EC 2.6.1.42). Catalysed by branched-chain amino acid aminotransferase: GT3921_06130.
Step 6: New starting compound: 2-Oxobutanoate => (S)-2-Aceto-2-hydroxybutanoate. Pyruvate + 2-Oxobutanoate <=> (S)-2-Aceto-2-hydroxybutanoate + CO2 (R08648, EC 2.2.1.6). Catalysed by acetolactate synthase I/II/III large subunit: GT3921_06140, GT3921_09255, GT3921_17340; acetolactate synthase I/III small subunit: GT3921_06145.
Step 7: (S)-2-Aceto-2-hydroxybutanoate <=> (R)-3-Hydroxy-3-methyl-2-oxopentanoate (R05069, EC 1.1.1.86). Catalysed by ketol-acid reductoisomerase: GT3921_06150.
Step 8: (R)-3-Hydroxy-3-methyl-2-oxopentanoate => (R)-2,3-Dihydroxy-3-methylpentanoate. (R)-2,3-Dihydroxy-3-methylpentanoate + NADP+ <=> (R)-3-Hydroxy-3-methyl-2-oxopentanoate + NADPH + H+ (R05068, EC 1.1.1.86). Catalysed by ketol-acid reductoisomerase: GT3921_06150.
Step 9: (R)-2,3-Dihydroxy-3-methylpentanoate => (S)-3-Methyl-2-oxopentanoic acid. (R)-2,3-Dihydroxy-3-methylpentanoate <=> (S)-3-Methyl-2-oxopentanoic acid + H2O (R05070, EC 4.2.1.9). Catalysed by dihydroxy-acid dehydratase: GT3921_09345, GT3921_09705.
Step 10: (S)-3-Methyl-2-oxopentanoic acid <=> L-Isoleucine. L-Isoleucine + 2-Oxoglutarate <=> (S)-3-Methyl-2-oxopentanoic acid + L-Glutamate (R02199, EC 2.6.1.42). Catalysed by branched-chain amino acid aminotransferase: GT3921_06130.

## Reaction sequence 2
Step 1: L-Aspartate => 4-Phospho-L-aspartate. ATP + L-Aspartate <=> ADP + 4-Phospho-L-aspartate (R00480, EC 2.7.2.4). Catalysed by aspartate kinase: GT3921_02965, GT3921_13140.
Step 2: 4-Phospho-L-aspartate => L-Aspartate 4-semialdehyde. L-Aspartate 4-semialdehyde + Orthophosphate + NADP+ <=> 4-Phospho-L-aspartate + NADPH + H+ (R02291, EC 1.2.1.11). Catalysed by aspartate-semialdehyde dehydrogenase: GT3921_13145.
Step 3: L-Aspartate 4-semialdehyde => (2S,4S)-4-Hydroxy-2,3,4,5-tetrahydrodipicolinate. L-Aspartate 4-semialdehyde + Pyruvate <=> (2S,4S)-4-Hydroxy-2,3,4,5-tetrahydrodipicolinate + H2O (R10147, EC 4.3.3.7). Catalysed by 4-hydroxy-tetrahydrodipicolinate synthase: GT3921_03965, GT3921_13135.
Step 4: (2S,4S)-4-Hydroxy-2,3,4,5-tetrahydrodipicolinate => 2,3,4,5-Tetrahydrodipicolinate. 2,3,4,5-Tetrahydrodipicolinate + NAD+ + H2O <=> (2S,4S)-4-Hydroxy-2,3,4,5-tetrahydrodipicolinate + NADH + H+ (R04198, EC 1.17.1.8). Catalysed by 4-hydroxy-tetrahydrodipicolinate reductase: GT3921_08580. Alternatively: 2,3,4,5-Tetrahydrodipicolinate + NADP+ + H2O <=> (2S,4S)-4-Hydroxy-2,3,4,5-tetrahydrodipicolinate + NADPH + H+ (R04199, EC 1.17.1.8). Catalysed by 4-hydroxy-tetrahydrodipicolinate reductase: GT3921_08580.
Step 5: 2,3,4,5-Tetrahydrodipicolinate => N-Acetyl-L-2-amino-6-oxopimelate. 2,3,4,5-Tetrahydrodipicolinate + Acetyl-CoA + H2O <=> N-Acetyl-L-2-amino-6-oxopimelate + CoA (R04364, EC 2.3.1.89). Catalysed by tetrahydrodipicolinate N-acetyltransferase: GT3921_14240.
Step 6: N-Acetyl-L-2-amino-6-oxopimelate => N6-Acetyl-LL-2,6-diaminoheptanedioate. N6-Acetyl-LL-2,6-diaminoheptanedioate + 2-Oxoglutarate <=> N-Acetyl-L-2-amino-6-oxopimelate + L-Glutamate (R04467, EC 2.6.1.-). Catalysed by aminotransferase: GT3921_14310.
Step 7: N6-Acetyl-LL-2,6-diaminoheptanedioate => LL-2,6-Diaminoheptanedioate. N6-Acetyl-LL-2,6-diaminoheptanedioate + H2O <=> Acetate + LL-2,6-Diaminoheptanedioate (R02733, EC 3.5.1.47). Catalysed by N-acetyldiaminopimelate deacetylase: GT3921_14235.
Step 8: LL-2,6-Diaminoheptanedioate <=> meso-2,6-Diaminoheptanedioate (R02735, EC 5.1.1.7). Catalysed by diaminopimelate epimerase: GT3921_04340.
Step 9: meso-2,6-Diaminoheptanedioate => L-Lysine. meso-2,6-Diaminoheptanedioate <=> L-Lysine + CO2 (R00451, EC 4.1.1.20). Catalysed by diaminopimelate decarboxylase: GT3921_07995.

## Reaction sequence 3 (genes listed for only part of it)
Step 1: L-Aspartate => 4-Phospho-L-aspartate. Reaction R00480 (GT3921_02965, GT3921_13140), as in step 1 of reaction sequence 2.
Step 2: 4-Phospho-L-aspartate => L-Aspartate 4-semialdehyde. Reaction R02291 (GT3921_13145), as in step 2 of reaction sequence 2.
Step 3: L-Aspartate 4-semialdehyde => L-Homoserine. L-Homoserine + NAD+ <=> L-Aspartate 4-semialdehyde + NADH + H+ (R01773, EC 1.1.1.3). Catalysed by homoserine dehydrogenase: GT3921_04300. Alternatively: L-Homoserine + NADP+ <=> L-Aspartate 4-semialdehyde + NADPH + H+ (R01775, EC 1.1.1.3). Catalysed by homoserine dehydrogenase: GT3921_04300.
Step 4: L-Homoserine => O-Succinyl-L-homoserine. Succinyl-CoA + L-Homoserine <=> CoA + O-Succinyl-L-homoserine (R01777, EC 2.3.1.46). Catalysed by homoserine O-succinyltransferase/O-acetyltransferase: GT3921_10550.
Step 5: O-Succinyl-L-homoserine => L-Cystathionine. O-Succinyl-L-homoserine + L-Cysteine <=> L-Cystathionine + Succinate (R03260, EC 2.5.1.48). Catalysed by cystathionine gamma-synthase: GT3921_15100.
Step 6: From the product of step 3: L-Homoserine => O-Phospho-L-homoserine. ATP + L-Homoserine <=> ADP + O-Phospho-L-homoserine (R01771, EC 2.7.1.39). Catalysed by homoserine kinase: GT3921_04310.
Step 7: O-Phospho-L-homoserine => L-Cystathionine. Reaction R13363. No gene is listed for this step.
Step 8: L-Cystathionine => L-Homocysteine. L-Cystathionine + H2O <=> L-Homocysteine + Ammonia + Pyruvate (R01286, EC 4.4.1.13). Catalysed by cysteine-S-conjugate beta-lyase: GT3921_15095; cysteine-S-conjugate beta-lyase: GT3921_04440.
Step 9: L-Homocysteine => L-Methionine. 5-Methyltetrahydrofolate + L-Homocysteine <=> Tetrahydrofolate + L-Methionine (R00946, EC 2.1.1.13). Catalysed by 5-methyltetrahydrofolate--homocysteine methyltransferase: GT3921_15920; methionine synthase / methylenetetrahydrofolate reductase (NADH): GT3921_15915. Alternatively: 5-Methyltetrahydropteroyltri-L-glutamate + L-Homocysteine <=> Tetrahydropteroyltri-L-glutamate + L-Methionine (R04405, EC 2.1.1.14). Catalysed by 5-methyltetrahydropteroyltriglutamate--homocysteine methyltransferase: GT3921_02805.

## Reaction sequence 4
Step 1: 5-Phospho-alpha-D-ribose 1-diphosphate => 1-(5-Phospho-D-ribosyl)-ATP. 1-(5-Phospho-D-ribosyl)-ATP + Diphosphate <=> ATP + 5-Phospho-alpha-D-ribose 1-diphosphate (R01071, EC 2.4.2.17). Catalysed by ATP phosphoribosyltransferase: GT3921_03720; ATP phosphoribosyltransferase regulatory subunit: GT3921_03715.
Step 2: 1-(5-Phospho-D-ribosyl)-ATP => Phosphoribosyl-AMP. 1-(5-Phospho-D-ribosyl)-ATP + H2O <=> Phosphoribosyl-AMP + Diphosphate (R04035, EC 3.6.1.31). Catalysed by phosphoribosyl-AMP cyclohydrolase / phosphoribosyl-ATP pyrophosphohydrolase: GT3921_03750.
Step 3: Phosphoribosyl-AMP => 5-(5-Phospho-D-ribosylaminoformimino)-1-(5-phosphoribosyl)-imidazole-4-carboxamide. Phosphoribosyl-AMP + H2O <=> 5-(5-Phospho-D-ribosylaminoformimino)-1-(5-phosphoribosyl)-imidazole-4-carboxamide (R04037, EC 3.5.4.19). Catalysed by phosphoribosyl-AMP cyclohydrolase / phosphoribosyl-ATP pyrophosphohydrolase: GT3921_03750.
Step 4: 5-(5-Phospho-D-ribosylaminoformimino)-1-(5-phosphoribosyl)-imidazole-4-carboxamide <=> N-(5'-Phospho-D-1'-ribulosylformimino)-5-amino-1-(5''-phospho-D-ribosyl)-4-imidazolecarboxamide (R04640, EC 5.3.1.16). Catalysed by phosphoribosylformimino-5-aminoimidazole carboxamide ribotide isomerase: GT3921_03740.
Step 5: N-(5'-Phospho-D-1'-ribulosylformimino)-5-amino-1-(5''-phospho-D-ribosyl)-4-imidazolecarboxamide => D-erythro-1-(Imidazol-4-yl)glycerol 3-phosphate. N-(5'-Phospho-D-1'-ribulosylformimino)-5-amino-1-(5''-phospho-D-ribosyl)-4-imidazolecarboxamide + L-Glutamine <=> D-erythro-1-(Imidazol-4-yl)glycerol 3-phosphate + 1-(5'-Phosphoribosyl)-5-amino-4-imidazolecarboxamide + L-Glutamate (R04558, EC 4.3.2.10). Catalysed by imidazole glycerol-phosphate synthase subunit HisF: GT3921_03745; imidazole glycerol-phosphate synthase subunit HisH: GT3921_03735.
Step 6: D-erythro-1-(Imidazol-4-yl)glycerol 3-phosphate => 3-(Imidazol-4-yl)-2-oxopropyl phosphate. D-erythro-1-(Imidazol-4-yl)glycerol 3-phosphate <=> 3-(Imidazol-4-yl)-2-oxopropyl phosphate + H2O (R03457, EC 4.2.1.19). Catalysed by imidazoleglycerol-phosphate dehydratase: GT3921_03730.
Step 7: 3-(Imidazol-4-yl)-2-oxopropyl phosphate => L-Histidinol phosphate. L-Histidinol phosphate + 2-Oxoglutarate <=> 3-(Imidazol-4-yl)-2-oxopropyl phosphate + L-Glutamate (R03243, EC 2.6.1.9). Catalysed by histidinol-phosphate aminotransferase: GT3921_08515.
Step 8: L-Histidinol phosphate => L-Histidinol. L-Histidinol phosphate + H2O <=> L-Histidinol + Orthophosphate (R03013, EC 3.1.3.15). Catalysed by histidinol-phosphatase (PHP family): GT3921_05445, GT3921_08260.
Step 9: L-Histidinol => L-Histidinal. L-Histidinol + NAD+ <=> L-Histidinal + NADH + H+ (R03012, EC 1.1.1.23). Catalysed by histidinol dehydrogenase: GT3921_03725.
Step 10: L-Histidinal => L-Histidine. L-Histidinal + H2O + NAD+ <=> L-Histidine + NADH + H+ (R01163, EC 1.1.1.23). Catalysed by histidinol dehydrogenase: GT3921_03725.

## Reaction sequence 5
Step 1: Phosphoenolpyruvate + D-Erythrose 4-phosphate => 2-Dehydro-3-deoxy-D-arabino-heptonate 7-phosphate. Phosphoenolpyruvate + D-Erythrose 4-phosphate + H2O <=> 2-Dehydro-3-deoxy-D-arabino-heptonate 7-phosphate + Orthophosphate (R01826, EC 2.5.1.54). Catalysed by 3-deoxy-7-phosphoheptulonate synthase / chorismate mutase: GT3921_05365.
Step 2: 2-Dehydro-3-deoxy-D-arabino-heptonate 7-phosphate => 3-Dehydroquinate. 2-Dehydro-3-deoxy-D-arabino-heptonate 7-phosphate <=> 3-Dehydroquinate + Orthophosphate (R03083, EC 4.2.3.4). Catalysed by 3-dehydroquinate synthase: GT3921_08475.
Step 3: 3-Dehydroquinate => 3-Dehydroshikimate. 3-Dehydroquinate <=> 3-Dehydroshikimate + H2O (R03084, EC 4.2.1.10). Catalysed by 3-dehydroquinate dehydratase I: GT3921_09290.
Step 4: 3-Dehydroshikimate => Shikimate. Shikimate + NADP+ <=> 3-Dehydroshikimate + NADPH + H+ (R02413, EC 1.1.1.25). Catalysed by shikimate dehydrogenase: GT3921_06815.
Step 5: Shikimate => Shikimate 3-phosphate. ATP + Shikimate <=> ADP + Shikimate 3-phosphate (R02412, EC 2.7.1.71). Catalysed by shikimate kinase: GT3921_09305.
Step 6: Shikimate 3-phosphate => 5-O-(1-Carboxyvinyl)-3-phosphoshikimate. Phosphoenolpyruvate + Shikimate 3-phosphate <=> Orthophosphate + 5-O-(1-Carboxyvinyl)-3-phosphoshikimate (R03460, EC 2.5.1.19). Catalysed by 3-phosphoshikimate 1-carboxyvinyltransferase: GT3921_08525.
Step 7: 5-O-(1-Carboxyvinyl)-3-phosphoshikimate => Chorismate. 5-O-(1-Carboxyvinyl)-3-phosphoshikimate <=> Chorismate + Orthophosphate (R01714, EC 4.2.3.5). Catalysed by chorismate synthase: GT3921_08470.

## Reaction sequence 6
Step 1: Glycerone phosphate <=> D-Glyceraldehyde 3-phosphate. D-Glyceraldehyde 3-phosphate <=> Glycerone phosphate (R01015, EC 5.3.1.1). Catalysed by triosephosphate isomerase (TIM): GT3921_03830.
Step 2: D-Glyceraldehyde 3-phosphate <=> 3-Phospho-D-glyceroyl phosphate. D-Glyceraldehyde 3-phosphate + Orthophosphate + NAD+ <=> 3-Phospho-D-glyceroyl phosphate + NADH + H+ (R01061, EC 1.2.1.12, 1.2.1.59). Catalysed by glyceraldehyde 3-phosphate dehydrogenase (phosphorylating): GT3921_03820; glyceraldehyde-3-phosphate dehydrogenase (NAD(P)+) (phosphorylating): GT3921_05795. Alternatively: D-Glyceraldehyde 3-phosphate + Orthophosphate + NADP+ <=> 3-Phospho-D-glyceroyl phosphate + NADPH + H+ (R01063, EC 1.2.1.59). Catalysed by glyceraldehyde-3-phosphate dehydrogenase (NAD(P)+) (phosphorylating): GT3921_05795.
Step 3: 3-Phospho-D-glyceroyl phosphate <=> 3-Phospho-D-glycerate. ATP + 3-Phospho-D-glycerate <=> ADP + 3-Phospho-D-glyceroyl phosphate (R01512, EC 2.7.2.3). Catalysed by phosphoglycerate kinase: GT3921_03825.
Step 4: 3-Phospho-D-glycerate <=> 2-Phospho-D-glycerate. 2-Phospho-D-glycerate <=> 3-Phospho-D-glycerate (R01518, EC 5.4.2.12). Catalysed by 2,3-bisphosphoglycerate-independent phosphoglycerate mutase: GT3921_03835.
Step 5: 2-Phospho-D-glycerate <=> Phosphoenolpyruvate. 2-Phospho-D-glycerate <=> Phosphoenolpyruvate + H2O (R00658, EC 4.2.1.11). Catalysed by enolase 1/2/3: GT3921_03840.
Step 6: Phosphoenolpyruvate => Pyruvate. ATP + Pyruvate <=> ADP + Phosphoenolpyruvate (R00200, EC 2.7.1.40). Catalysed by pyruvate kinase: GT3921_04030, GT3921_05735.

## Reaction sequence 7
Step 1: L-Methionine => S-Adenosyl-L-methionine. Orthophosphate + Diphosphate + S-Adenosyl-L-methionine <=> ATP + L-Methionine + H2O (R00177, EC 2.5.1.6). Catalysed by S-adenosylmethionine synthetase: GT3921_05180.
Step 2: S-Adenosyl-L-methionine <=> S-Adenosyl-L-homocysteine (R10404, EC 2.1.1.-). Catalysed by putative AdoMet-dependent methyltransferase: GT3921_06730.
Step 3: S-Adenosyl-L-homocysteine => S-Ribosyl-L-homocysteine. S-Adenosyl-L-homocysteine + H2O <=> S-Ribosyl-L-homocysteine + Adenine (R00194, EC 3.2.2.9). Catalysed by adenosylhomocysteine nucleosidase: GT3921_06735.
Step 4: S-Ribosyl-L-homocysteine => L-Homocysteine. S-Ribosyl-L-homocysteine <=> (S)-4,5-Dihydroxypentane-2,3-dione + L-Homocysteine (R01291, EC 4.4.1.21). Catalysed by S-ribosylhomocysteine lyase: GT3921_05110.
Step 5: L-Homocysteine => L-Cystathionine. O-Acetyl-L-serine + L-Homocysteine <=> L-Cystathionine + Acetate (R10305, EC 2.5.1.134). Catalysed by cystathionine beta-synthase (O-acetyl-L-serine): GT3921_06740.
Step 6: L-Cystathionine => L-Cysteine. L-Cystathionine + H2O <=> L-Cysteine + Ammonia + 2-Oxobutanoate (R01001, EC 4.4.1.1). Catalysed by cystathionine gamma-lyase / homocysteine desulfhydrase: GT3921_06745.

## Reaction sequence 8
Step 1: L-Glutamate => N-Acetyl-L-glutamate. Acetyl-CoA + L-Glutamate <=> CoA + N-Acetyl-L-glutamate (R00259, EC 2.3.1.1). Catalysed by amino-acid N-acetyltransferase: GT3921_02370; glutamate N-acetyltransferase / amino-acid N-acetyltransferase: GT3921_15455.
Step 2: N-Acetyl-L-glutamate => N-Acetyl-L-glutamate 5-phosphate. ATP + N-Acetyl-L-glutamate <=> ADP + N-Acetyl-L-glutamate 5-phosphate (R02649, EC 2.7.2.8). Catalysed by acetylglutamate kinase: GT3921_15450.
Step 3: N-Acetyl-L-glutamate 5-phosphate => N-Acetyl-L-glutamate 5-semialdehyde. N-Acetyl-L-glutamate 5-semialdehyde + Orthophosphate + NADP+ <=> N-Acetyl-L-glutamate 5-phosphate + NADPH + H+ (R03443, EC 1.2.1.38). Catalysed by N-acetyl-gamma-glutamyl-phosphate reductase: GT3921_15460.
Step 4: N-Acetyl-L-glutamate 5-semialdehyde => N-Acetylornithine. N-Acetylornithine + 2-Oxoglutarate <=> N-Acetyl-L-glutamate 5-semialdehyde + L-Glutamate (R02283, EC 2.6.1.11). Catalysed by acetylornithine/N-succinyldiaminopimelate aminotransferase: GT3921_15445.
Step 5: N-Acetylornithine => L-Ornithine. N-Acetylornithine + L-Glutamate <=> L-Ornithine + N-Acetyl-L-glutamate (R02282, EC 2.3.1.35). Catalysed by glutamate N-acetyltransferase / amino-acid N-acetyltransferase: GT3921_15455.

## Reaction sequence 9
Step 1: D-Fructose 6-phosphate + D-Glyceraldehyde 3-phosphate <=> D-Erythrose 4-phosphate + D-Xylulose 5-phosphate (R01067, EC 2.2.1.1). Catalysed by transketolase: GT3921_12860.
Step 2: D-Erythrose 4-phosphate + D-Fructose 6-phosphate <=> Sedoheptulose 7-phosphate + D-Glyceraldehyde 3-phosphate. Sedoheptulose 7-phosphate + D-Glyceraldehyde 3-phosphate <=> D-Erythrose 4-phosphate + D-Fructose 6-phosphate (R08575, EC 2.2.1.2). Catalysed by transaldolase: GT3921_02035.
Step 3: Sedoheptulose 7-phosphate + D-Glyceraldehyde 3-phosphate <=> D-Ribose 5-phosphate + D-Xylulose 5-phosphate (R01641, EC 2.2.1.1). Catalysed by transketolase: GT3921_12860.
Step 4: D-Xylulose 5-phosphate <=> D-Ribulose 5-phosphate. D-Ribulose 5-phosphate <=> D-Xylulose 5-phosphate (R01529, EC 5.1.3.1). Catalysed by ribulose-phosphate 3-epimerase: GT3921_13630.
Step 5: D-Ribulose 5-phosphate <=> D-Ribose 5-phosphate. D-Ribose 5-phosphate <=> D-Ribulose 5-phosphate (R01056, EC 5.3.1.6). Catalysed by ribose 5-phosphate isomerase B: GT3921_02105.

## Reaction sequence 10
Step 1: Oxaloacetate + Acetyl-CoA => Citrate. Citrate + CoA <=> Acetyl-CoA + H2O + Oxaloacetate (R00351, EC 2.3.3.1, 2.3.3.5). Catalysed by citrate synthase: GT3921_05750.
Step 2: Citrate => Isocitrate. Citrate <=> cis-Aconitate + H2O (R01325, EC 4.2.1.3). Catalysed by aconitate hydratase: GT3921_12785. Then: Isocitrate <=> cis-Aconitate + H2O (R01900, EC 4.2.1.3). Catalysed by aconitate hydratase: GT3921_12785. Alternatively: Citrate <=> Isocitrate (R01324, EC 4.2.1.3). Catalysed by aconitate hydratase: GT3921_12785.
Step 3: Isocitrate => 2-Oxoglutarate. Isocitrate + NADP+ <=> Oxalosuccinate + NADPH + H+ (R01899, EC 1.1.1.42). Catalysed by isocitrate dehydrogenase: GT3921_05755. Then: Oxalosuccinate <=> 2-Oxoglutarate + CO2 (R00268, EC 1.1.1.42). Catalysed by isocitrate dehydrogenase: GT3921_05755. Alternatively: Isocitrate + NADP+ <=> 2-Oxoglutarate + CO2 + NADPH + H+ (R00267, EC 1.1.1.42). Catalysed by isocitrate dehydrogenase: GT3921_05755.

## Reaction sequence 11
Step 1: L-Glutamate => L-Glutamyl 5-phosphate. ATP + L-Glutamate <=> ADP + L-Glutamyl 5-phosphate (R00239, EC 2.7.2.11). Catalysed by glutamate 5-kinase: GT3921_09340.
Step 2: L-Glutamyl 5-phosphate => L-Glutamate 5-semialdehyde. L-Glutamate 5-semialdehyde + Orthophosphate + NADP+ <=> L-Glutamyl 5-phosphate + NADPH + H+ (R03313, EC 1.2.1.41). Catalysed by glutamate-5-semialdehyde dehydrogenase: GT3921_09335.
Step 3: L-Glutamate 5-semialdehyde => (S)-1-Pyrroline-5-carboxylate. L-Glutamate 5-semialdehyde <=> (S)-1-Pyrroline-5-carboxylate + H2O (R03314). Non-enzymatic.
Step 4: (S)-1-Pyrroline-5-carboxylate => L-Proline. L-Proline + NADP+ <=> (S)-1-Pyrroline-5-carboxylate + NADPH + H+ (R01251, EC 1.5.1.2). Catalysed by pyrroline-5-carboxylate reductase: GT3921_07845.

## Reaction sequence 12
Step 1: Carbamoyl phosphate + L-Ornithine => L-Citrulline. Carbamoyl phosphate + L-Ornithine <=> Orthophosphate + L-Citrulline (R01398, EC 2.1.3.3). Catalysed by ornithine carbamoyltransferase: GT3921_15430.
Step 2: L-Citrulline + L-Aspartate => N-(L-Arginino)succinate. ATP + L-Citrulline + L-Aspartate <=> AMP + Diphosphate + N-(L-Arginino)succinate (R01954, EC 6.3.4.5). Catalysed by argininosuccinate synthase: GT3921_05650.
Step 3: N-(L-Arginino)succinate => L-Arginine + Fumarate. N-(L-Arginino)succinate <=> Fumarate + L-Arginine (R01086, EC 4.3.2.1). Catalysed by argininosuccinate lyase: GT3921_05655.

## Reaction sequence 13
Step 1: L-Serine => O-Acetyl-L-serine. L-Serine + Acetyl-CoA <=> O-Acetyl-L-serine + CoA (R00586, EC 2.3.1.30). Catalysed by serine O-acetyltransferase: GT3921_00910.
Step 2: O-Acetyl-L-serine + Hydrogen sulfide => L-Cysteine. O-Acetyl-L-serine + Hydrogen sulfide <=> L-Cysteine + Acetate (R00897, EC 2.5.1.47). Catalysed by cysteine synthase: GT3921_01065, GT3921_11785.

## Reaction sequence 14 (genes listed for only part of it)
Step 1: L-Aspartate => 4-Phospho-L-aspartate. Reaction R00480 (GT3921_02965, GT3921_13140), as in step 1 of reaction sequence 2.
Step 2: 4-Phospho-L-aspartate => L-Aspartate 4-semialdehyde. Reaction R02291 (GT3921_13145), as in step 2 of reaction sequence 2.
Step 3: L-Aspartate 4-semialdehyde => (2S,4S)-4-Hydroxy-2,3,4,5-tetrahydrodipicolinate. Reaction R10147 (GT3921_03965, GT3921_13135), as in step 3 of reaction sequence 2.
Step 4: (2S,4S)-4-Hydroxy-2,3,4,5-tetrahydrodipicolinate => 2,3,4,5-Tetrahydrodipicolinate. Reaction R04198 (GT3921_08580), as in step 4 of reaction sequence 2. Alternatively: Reaction R04199 (GT3921_08580), as in step 4 of reaction sequence 2.
Step 5: 2,3,4,5-Tetrahydrodipicolinate => N-Succinyl-2-L-amino-6-oxoheptanedioate. Reaction R04365. No gene is listed for this step.
Step 6: N-Succinyl-2-L-amino-6-oxoheptanedioate => N-Succinyl-LL-2,6-diaminoheptanedioate. N-Succinyl-LL-2,6-diaminoheptanedioate + 2-Oxoglutarate <=> N-Succinyl-2-L-amino-6-oxoheptanedioate + L-Glutamate (R04475, EC 2.6.1.17). Catalysed by acetylornithine/N-succinyldiaminopimelate aminotransferase: GT3921_15445.
Step 7: N-Succinyl-LL-2,6-diaminoheptanedioate => LL-2,6-Diaminoheptanedioate. N-Succinyl-LL-2,6-diaminoheptanedioate + H2O <=> Succinate + LL-2,6-Diaminoheptanedioate (R02734, EC 3.5.1.18). Catalysed by succinyl-diaminopimelate desuccinylase: GT3921_05270.
Step 8: LL-2,6-Diaminoheptanedioate => meso-2,6-Diaminoheptanedioate. Reaction R02735 (GT3921_04340), as in step 8 of reaction sequence 2.
Step 9: meso-2,6-Diaminoheptanedioate => L-Lysine. Reaction R00451 (GT3921_07995), as in step 9 of reaction sequence 2.

## Reaction sequence 15
Step 1: Chorismate => Anthranilate. Chorismate + Ammonia <=> Anthranilate + Pyruvate + H2O (R00985, EC 4.1.3.27). Catalysed by anthranilate synthase component I: GT3921_08485. Alternatively: Chorismate + L-Glutamine <=> Anthranilate + Pyruvate + L-Glutamate (R00986, EC 4.1.3.27). Catalysed by anthranilate synthase component I: GT3921_08485.
Step 2: Anthranilate => N-(5-Phospho-D-ribosyl)anthranilate. N-(5-Phospho-D-ribosyl)anthranilate + Diphosphate <=> Anthranilate + 5-Phospho-alpha-D-ribose 1-diphosphate (R01073, EC 2.4.2.18). Catalysed by anthranilate phosphoribosyltransferase: GT3921_08490.
Step 3: N-(5-Phospho-D-ribosyl)anthranilate <=> 1-(2-Carboxyphenylamino)-1-deoxy-D-ribulose 5-phosphate (R03509, EC 5.3.1.24). Catalysed by phosphoribosylanthranilate isomerase: GT3921_08500.
Step 4: 1-(2-Carboxyphenylamino)-1-deoxy-D-ribulose 5-phosphate => Indoleglycerol phosphate. 1-(2-Carboxyphenylamino)-1-deoxy-D-ribulose 5-phosphate <=> Indoleglycerol phosphate + CO2 + H2O (R03508, EC 4.1.1.48). Catalysed by indole-3-glycerol phosphate synthase: GT3921_08495.
Step 5: Indoleglycerol phosphate => L-Tryptophan. L-Serine + Indoleglycerol phosphate <=> L-Tryptophan + D-Glyceraldehyde 3-phosphate + H2O (R02722, EC 4.2.1.20). Catalysed by tryptophan synthase alpha chain: GT3921_08510; tryptophan synthase beta chain: GT3921_08505.

## Reaction sequence 16
Step 1: Chorismate <=> Prephenate (R01715, EC 5.4.99.5). Catalysed by chorismate mutase: GT3921_08480; chorismate mutase: GT3921_06425; 3-deoxy-7-phosphoheptulonate synthase / chorismate mutase: GT3921_05365.
Step 2: Prephenate => Phenylpyruvate. Prephenate <=> Phenylpyruvate + H2O + CO2 (R01373, EC 4.2.1.51). Catalysed by prephenate dehydratase: GT3921_06430.
Step 3: Phenylpyruvate => L-Phenylalanine. L-Phenylalanine + 2-Oxoglutarate <=> Phenylpyruvate + L-Glutamate (R00694, EC 2.6.1.1, 2.6.1.9). Catalysed by aspartate aminotransferase: GT3921_08645; histidinol-phosphate aminotransferase: GT3921_08515.

## Reaction sequence 17
Step 1: Chorismate => Prephenate. Reaction R01715 (GT3921_08480, GT3921_06425, GT3921_05365), as in step 1 of reaction sequence 16.
Step 2: Prephenate => 3-(4-Hydroxyphenyl)pyruvate. Prephenate + NAD+ <=> 3-(4-Hydroxyphenyl)pyruvate + CO2 + NADH + H+ (R01728, EC 1.3.1.12). Catalysed by prephenate dehydrogenase: GT3921_08520.
Step 3: 3-(4-Hydroxyphenyl)pyruvate => L-Tyrosine. L-Tyrosine + 2-Oxoglutarate <=> 3-(4-Hydroxyphenyl)pyruvate + L-Glutamate (R00734, EC 2.6.1.1, 2.6.1.9). Catalysed by aspartate aminotransferase: GT3921_08645; histidinol-phosphate aminotransferase: GT3921_08515.

## Reaction sequence 18 (genes listed for only part of it)
Step 1: Pyruvate => (R)-2-Methylmalate. Reaction R07399. No gene is listed for this step.
Step 2: (R)-2-Methylmalate => 2-Methylmaleate. (R)-2-Methylmalate <=> 2-Methylmaleate + H2O (R03896, EC 4.2.1.35). Catalysed by 3-isopropylmalate/(R)-2-methylmalate dehydratase large subunit: GT3921_06165, GT3921_15815; 3-isopropylmalate/(R)-2-methylmalate dehydratase small subunit: GT3921_06170, GT3921_15810.
Step 3: 2-Methylmaleate => D-erythro-3-Methylmalate. 2-Methylmaleate + H2O <=> D-erythro-3-Methylmalate (R03898, EC 4.2.1.35). Catalysed by 3-isopropylmalate/(R)-2-methylmalate dehydratase large subunit: GT3921_06165, GT3921_15815; 3-isopropylmalate/(R)-2-methylmalate dehydratase small subunit: GT3921_06170, GT3921_15810.
Step 4: D-erythro-3-Methylmalate => 2-Oxobutanoate. 2-Oxobutanoate + CO2 + NADH + H+ <=> D-erythro-3-Methylmalate + NAD+ (R00994, EC 1.1.1.85). Catalysed by 3-isopropylmalate dehydrogenase: GT3921_06160.

## Reaction sequence 19 (genes listed for only part of it)
Step 1: 3-Phospho-D-glycerate <=> 3-Phosphonooxypyruvate. 3-Phospho-D-glycerate + NAD+ <=> 3-Phosphonooxypyruvate + NADH + H+ (R01513, EC 1.1.1.95). Catalysed by D-3-phosphoglycerate dehydrogenase / 2-oxoglutarate reductase: GT3921_08265, GT3921_09780.
Step 2: 3-Phosphonooxypyruvate <=> O-Phospho-L-serine. O-Phospho-L-serine + 2-Oxoglutarate <=> 3-Phosphonooxypyruvate + L-Glutamate (R04173, EC 2.6.1.52). Catalysed by phosphoserine aminotransferase: GT3921_16330.
Step 3: O-Phospho-L-serine => L-Serine. Reaction R00582. No gene is listed for this step.

## Reaction sequence 20 (genes listed for only part of it)
Step 1: D-Ribulose 5-phosphate + Formaldehyde <=> D-arabino-Hex-3-ulose 6-phosphate. Reaction R05338. No gene is listed for this step.
Step 2: D-arabino-Hex-3-ulose 6-phosphate <=> D-Fructose 6-phosphate. Reaction R05339. No gene is listed for this step.
Step 3: D-Fructose 6-phosphate <=> D-Fructose 1,6-bisphosphate. ATP + D-Fructose 6-phosphate <=> ADP + D-Fructose 1,6-bisphosphate (R00756, EC 2.7.1.11). Catalysed by 6-phosphofructokinase 1: GT3921_05730.
Step 4: D-Fructose 1,6-bisphosphate <=> D-Glyceraldehyde 3-phosphate. D-Fructose 1,6-bisphosphate <=> Glycerone phosphate + D-Glyceraldehyde 3-phosphate (R01068, EC 4.1.2.13). Catalysed by fructose-bisphosphate aldolase, class II: GT3921_02030.

## Further reactions
- 2,3,4,5-Tetrahydrodipicolinate => LL-2,6-Diaminoheptanedioate. LL-2,6-Diaminoheptanedioate + 2-Oxoglutarate <=> 2,3,4,5-Tetrahydrodipicolinate + L-Glutamate + H2O (R07613, EC 2.6.1.83). Catalysed by LL-diaminopimelate aminotransferase: GT3921_10580, GT3921_17345.
- L-Threonine => 2-Oxobutanoate. L-Threonine <=> 2-Oxobutanoate + Ammonia (R00996, EC 4.3.1.19). Catalysed by threonine dehydratase: GT3921_10610, GT3921_11460.
- L-Arginine => L-Ornithine + Urea. L-Arginine + H2O <=> L-Ornithine + Urea (R00551, EC 3.5.3.1). Catalysed by arginase: GT3921_00545.
- O-Phospho-L-homoserine => L-Threonine. O-Phospho-L-homoserine + H2O <=> L-Threonine + Orthophosphate (R01466, EC 4.2.3.1). Catalysed by threonine synthase: GT3921_04305, GT3921_10685.
- L-Arogenate => L-Phenylalanine. L-Arogenate <=> L-Phenylalanine + H2O + CO2 (R00691, EC 4.2.1.51). Catalysed by prephenate dehydratase: GT3921_06430.
- D-Ribose 5-phosphate => 5-Phospho-alpha-D-ribose 1-diphosphate. ATP + D-Ribose 5-phosphate <=> AMP + 5-Phospho-alpha-D-ribose 1-diphosphate (R01049, EC 2.7.6.1). Catalysed by ribose-phosphate pyrophosphokinase: GT3921_01180.
- Pyruvate => Oxaloacetate. ATP + Pyruvate + HCO3- <=> ADP + Orthophosphate + Oxaloacetate (R00344, EC 6.4.1.1). Catalysed by pyruvate carboxylase: GT3921_14100.
- 3-Methyl-2-oxobutanoic acid => alpha-Isopropylmalate. alpha-Isopropylmalate + CoA <=> Acetyl-CoA + 3-Methyl-2-oxobutanoic acid + H2O (R01213, EC 2.3.3.13). Catalysed by 2-isopropylmalate synthase: GT3921_06155.
- alpha-Isopropylmalate => (2R,3S)-3-Isopropylmalate. (2R,3S)-3-Isopropylmalate <=> alpha-Isopropylmalate (R10170, EC 4.2.1.33). Catalysed by 3-isopropylmalate/(R)-2-methylmalate dehydratase large subunit: GT3921_06165, GT3921_15815; 3-isopropylmalate/(R)-2-methylmalate dehydratase small subunit: GT3921_06170, GT3921_15810.
- (2R,3S)-3-Isopropylmalate => 4-Methyl-2-oxopentanoate. (2R,3S)-3-Isopropylmalate + NAD+ <=> 4-Methyl-2-oxopentanoate + CO2 + NADH + H+ (R10052, EC 1.1.1.85). Catalysed by 3-isopropylmalate dehydrogenase: GT3921_06160.
- L-Aspartate <=> Oxaloacetate. L-Aspartate + 2-Oxoglutarate <=> Oxaloacetate + L-Glutamate (R00355, EC 2.6.1.1). Catalysed by aspartate aminotransferase: GT3921_08645.
- L-Aspartate => L-Asparagine. ATP + L-Aspartate + L-Glutamine + H2O <=> AMP + Diphosphate + L-Asparagine + L-Glutamate (R00578, EC 6.3.5.4). Catalysed by asparagine synthase (glutamine-hydrolysing): GT3921_14920, GT3921_16070.
- L-Glutamate => L-Glutamine. ATP + L-Glutamate + Ammonia <=> ADP + Orthophosphate + L-Glutamine (R00253, EC 6.3.1.2). Catalysed by glutamine synthetase: GT3921_11250, GT3921_12885.
- L-Glutamine => L-Glutamate. 2 L-Glutamate + NADP+ <=> L-Glutamine + 2-Oxoglutarate + NADPH + H+ (R00114, EC 1.4.1.13). Catalysed by glutamate synthase (NADPH) large chain: GT3921_12155; glutamate synthase (NADPH) small chain: GT3921_12150.
- L-Threonine <=> Glycine. L-Threonine <=> Glycine + Acetaldehyde (R00751, EC 4.1.2.48). Catalysed by threonine aldolase: GT3921_05610.
- Glycine <=> L-Serine. 5,10-Methylenetetrahydrofolate + Glycine + H2O <=> Tetrahydrofolate + L-Serine (R00945, EC 2.1.2.1). Catalysed by glycine hydroxymethyltransferase: GT3921_02115.
- L-Serine => Pyruvate. L-Serine <=> Pyruvate + Ammonia (R00220, EC 4.3.1.17, 4.3.1.19). Catalysed by L-serine dehydratase: GT3921_13595, GT3921_13600; threonine dehydratase: GT3921_10610, GT3921_11460.
- (S)-1-Pyrroline-5-carboxylate => L-Proline. L-Proline + NAD+ <=> (S)-1-Pyrroline-5-carboxylate + NADH + H+ (R01248, EC 1.5.1.2). Catalysed by pyrroline-5-carboxylate reductase: GT3921_07845.
- O-Phospho-L-serine => L-Cysteine. O-Phospho-L-serine + Hydrogen sulfide <=> L-Cysteine + Orthophosphate (R07274, EC 2.5.1.47). Catalysed by cysteine synthase: GT3921_01065, GT3921_11785.
- L-Histidinol => L-Histidine. L-Histidinol + 2 NAD+ + H2O <=> L-Histidine + 2 NADH + 2 H+ (R01158, EC 1.1.1.23). Catalysed by histidinol dehydrogenase: GT3921_03725.
- L-Leucine <=> 4-Methyl-2-oxopentanoate. L-Leucine + 2-Oxoglutarate <=> 4-Methyl-2-oxopentanoate + L-Glutamate (R01090, EC 2.6.1.42). Catalysed by branched-chain amino acid aminotransferase: GT3921_06130.

This pathway is Biosynthesis of amino acids - Geobacillus thermocatenulatus.
KEGG pathway gtm01230
Class: Pathway map

## Modules complete in this genome
- Lysine biosynthesis, DAP aminotransferase pathway, aspartate => lysine (M00527)
- Valine/isoleucine biosynthesis, pyruvate => valine / 2-oxobutanoate => isoleucine (M00019)
- Cysteine biosynthesis, serine => cysteine (M00021)
- Shikimate pathway, phosphoenolpyruvate + erythrose-4P => chorismate (M00022)
- Histidine biosynthesis, PRPP => histidine (M00026)
- Ornithine biosynthesis, glutamate => ornithine (M00028)
- Citrate cycle, first carbon oxidation, oxaloacetate => 2-oxoglutarate (M00010)
- Glycolysis, core module involving three-carbon compounds (M00002)
- PRPP biosynthesis, ribose-5P => PRPP (M00005)
- Lysine biosynthesis, acetyl-DAP pathway, aspartate => lysine (M00525)
- Pentose phosphate pathway, non-oxidative phase, fructose-6P => ribose-5P (M00007)
- Proline biosynthesis, glutamate => proline (M00015)
- Methionine biosynthesis, aspartate => homoserine => methionine (M00017)
- Threonine biosynthesis, aspartate => homoserine => threonine (M00018)
- Isoleucine biosynthesis, threonine => 2-oxobutanoate => isoleucine (M00570)
- Leucine biosynthesis, 2-oxoisovalerate => 2-oxoisocaproate (M00432)
- Cysteine biosynthesis, methionine => cysteine (M00609)
- Arginine biosynthesis, ornithine => arginine (M00844)
